One subsystem of Maribacter_algarum (AuReMe/HoloInteract), a genome-scale metabolic model of Maribacter algarum (ex Zhang et al. 2020): 3 reactions and 2 genes.

reaction | equation | compartment | EC | gene rule | PMID
Ornithine--oxo-glutarate aminotransferase | L-ornithine + 2-oxoglutarate ⇌ L-glutamate + L-glutamate-5-semialdehyde | cytosol | - | FEE95_RS18750 | -
L-glutamate 5-semialdehyde dehydratase (spontaneous) | H+ + H2O + (S)-1-pyrroline-5-carboxylate ⇌ L-glutamate-5-semialdehyde | cytosol | - | - | -
pyrroline-5-carboxylate reductase | (S)-1-pyrroline-5-carboxylate + NAD(P)H + 2 H+ → L-proline + NAD(P)+ | cytosol | - | FEE95_RS08475 | -

Genes: FEE95_RS18750, FEE95_RS08475

Subsystem: L-arginine degradation VI (arginase 2 pathway)